A KEGG organism pathway
Organism: Nitratireductor rhodophyticola (Prokaryotes > Bacteria > Alphaproteobacteria > Nitratireductor) (part 2 of 8)
Derived from the reference map by orthology, which does not show that the pathway is active here.

[Reaction sequence 9]
(1) alpha-D-Glucose <=> alpha-D-Glucose 6-phosphate. ATP + alpha-D-Glucose <=> ADP + alpha-D-Glucose 6-phosphate (R01786, EC 2.7.1.2). Catalysed by glucokinase: T8J41_05905.
(2) alpha-D-Glucose 6-phosphate <=> D-Fructose 6-phosphate. Reaction R13199 (pgi), as in step 9 of reaction sequence 3.
(3) D-Fructose 6-phosphate <=> D-Fructose 1,6-bisphosphate. ATP + D-Fructose 6-phosphate <=> ADP + D-Fructose 1,6-bisphosphate (R00756, EC 2.7.1.11). Catalysed by ATP-dependent phosphofructokinase / diphosphate-dependent phosphofructokinase: T8J41_08120.
(4) D-Fructose 1,6-bisphosphate <=> Glycerone phosphate + D-Glyceraldehyde 3-phosphate (R01068, EC 4.1.2.13). Catalysed by fructose-bisphosphate aldolase, class I: T8J41_07145.
(5) Glycerone phosphate <=> D-Glyceraldehyde 3-phosphate. D-Glyceraldehyde 3-phosphate <=> Glycerone phosphate (R01015, EC 5.3.1.1). Catalysed by triosephosphate isomerase (TIM): tpiA (T8J41_16165).
(6) D-Glyceraldehyde 3-phosphate <=> 3-Phospho-D-glyceroyl phosphate. D-Glyceraldehyde 3-phosphate + Orthophosphate + NAD+ <=> 3-Phospho-D-glyceroyl phosphate + NADH + H+ (R01061, EC 1.2.1.12). Catalysed by glyceraldehyde 3-phosphate dehydrogenase (phosphorylating): gap (T8J41_07160).
(7) 3-Phospho-D-glyceroyl phosphate <=> 3-Phospho-D-glycerate. ATP + 3-Phospho-D-glycerate <=> ADP + 3-Phospho-D-glyceroyl phosphate (R01512, EC 2.7.2.3). Catalysed by phosphoglycerate kinase: T8J41_07150.
(8) 3-Phospho-D-glycerate <=> 2-Phospho-D-glycerate. 2-Phospho-D-glycerate <=> 3-Phospho-D-glycerate (R01518, EC 5.4.2.11). Catalysed by 2,3-bisphosphoglycerate-dependent phosphoglycerate mutase: T8J41_05890.
(9) 2-Phospho-D-glycerate <=> Phosphoenolpyruvate. 2-Phospho-D-glycerate <=> Phosphoenolpyruvate + H2O (R00658, EC 4.2.1.11). Catalysed by enolase 1/2/3: T8J41_09615, eno (T8J41_16140).
(10) Phosphoenolpyruvate <=> Pyruvate. ATP + Pyruvate <=> ADP + Phosphoenolpyruvate (R00200, EC 2.7.1.40). Catalysed by pyruvate kinase: pyk (T8J41_07040).

[Reaction sequence 10]
(1) L-Aspartate <=> 4-Phospho-L-aspartate. ATP + L-Aspartate <=> ADP + 4-Phospho-L-aspartate (R00480, EC 2.7.2.4). Catalysed by aspartate kinase: T8J41_07895, T8J41_09300.
(2) 4-Phospho-L-aspartate <=> L-Aspartate 4-semialdehyde. L-Aspartate 4-semialdehyde + Orthophosphate + NADP+ <=> 4-Phospho-L-aspartate + NADPH + H+ (R02291, EC 1.2.1.11). Catalysed by aspartate-semialdehyde dehydrogenase: T8J41_06240.
(3) L-Aspartate 4-semialdehyde <=> (2S,4S)-4-Hydroxy-2,3,4,5-tetrahydrodipicolinate. L-Aspartate 4-semialdehyde + Pyruvate <=> (2S,4S)-4-Hydroxy-2,3,4,5-tetrahydrodipicolinate + H2O (R10147, EC 4.3.3.7). Catalysed by 4-hydroxy-tetrahydrodipicolinate synthase: T8J41_12280, dapA (T8J41_18410).
(4) (2S,4S)-4-Hydroxy-2,3,4,5-tetrahydrodipicolinate <=> 2,3,4,5-Tetrahydrodipicolinate. 2,3,4,5-Tetrahydrodipicolinate + NAD+ + H2O <=> (2S,4S)-4-Hydroxy-2,3,4,5-tetrahydrodipicolinate + NADH + H+ (R04198, EC 1.17.1.8). Catalysed by 4-hydroxy-tetrahydrodipicolinate reductase: dapB (T8J41_05895). Alternatively: 2,3,4,5-Tetrahydrodipicolinate + NADP+ + H2O <=> (2S,4S)-4-Hydroxy-2,3,4,5-tetrahydrodipicolinate + NADPH + H+ (R04199, EC 1.17.1.8). Catalysed by 4-hydroxy-tetrahydrodipicolinate reductase: dapB.
(5) 2,3,4,5-Tetrahydrodipicolinate <=> N-Succinyl-2-L-amino-6-oxoheptanedioate. Succinyl-CoA + 2,3,4,5-Tetrahydrodipicolinate + H2O <=> CoA + N-Succinyl-2-L-amino-6-oxoheptanedioate (R04365, EC 2.3.1.117). Catalysed by 2,3,4,5-tetrahydropyridine-2,6-dicarboxylate N-succinyltransferase: dapD (T8J41_01315).
(6) N-Succinyl-2-L-amino-6-oxoheptanedioate <=> N-Succinyl-LL-2,6-diaminoheptanedioate. N-Succinyl-LL-2,6-diaminoheptanedioate + 2-Oxoglutarate <=> N-Succinyl-2-L-amino-6-oxoheptanedioate + L-Glutamate (R04475, EC 2.6.1.17). Catalysed by acetylornithine/N-succinyldiaminopimelate aminotransferase: T8J41_03200.
(7) N-Succinyl-LL-2,6-diaminoheptanedioate <=> LL-2,6-Diaminoheptanedioate. N-Succinyl-LL-2,6-diaminoheptanedioate + H2O <=> Succinate + LL-2,6-Diaminoheptanedioate (R02734, EC 3.5.1.18). Catalysed by succinyl-diaminopimelate desuccinylase: dapE (T8J41_01305), T8J41_16805.
(8) LL-2,6-Diaminoheptanedioate <=> meso-2,6-Diaminoheptanedioate (R02735, EC 5.1.1.7). Catalysed by diaminopimelate epimerase: dapF (T8J41_08380).
(9) meso-2,6-Diaminoheptanedioate <=> L-Lysine. meso-2,6-Diaminoheptanedioate <=> L-Lysine + CO2 (R00451, EC 4.1.1.20). Catalysed by diaminopimelate decarboxylase: lysA (T8J41_09035).

[Reaction sequence 11]
(1) Oxaloacetate <=> Phosphoenolpyruvate. ATP + Oxaloacetate <=> ADP + Phosphoenolpyruvate + CO2 (R00341, EC 4.1.1.49). Catalysed by phosphoenolpyruvate carboxykinase (ATP): T8J41_05995.
(2) Phosphoenolpyruvate <=> 2-Phospho-D-glycerate. Reaction R00658 (T8J41_09615, eno), as in step 9 of reaction sequence 9.
(3) 2-Phospho-D-glycerate <=> 3-Phospho-D-glycerate. Reaction R01518 (T8J41_05890), as in step 8 of reaction sequence 9.
(4) 3-Phospho-D-glycerate <=> 3-Phospho-D-glyceroyl phosphate. Reaction R01512 (T8J41_07150), as in step 7 of reaction sequence 9.
(5) 3-Phospho-D-glyceroyl phosphate <=> D-Glyceraldehyde 3-phosphate. Reaction R01061 (gap), as in step 6 of reaction sequence 9.
(6) D-Glyceraldehyde 3-phosphate <=> Glycerone phosphate. Reaction R01015 (tpiA), as in step 5 of reaction sequence 9.
(7) Glycerone phosphate + D-Glyceraldehyde 3-phosphate <=> D-Fructose 1,6-bisphosphate. Reaction R01068 (T8J41_07145), as in step 4 of reaction sequence 9.
(8) D-Fructose 1,6-bisphosphate <=> D-Fructose 6-phosphate. D-Fructose 1,6-bisphosphate + H2O <=> D-Fructose 6-phosphate + Orthophosphate (R00762, EC 3.1.3.11). Catalysed by fructose-1,6-bisphosphatase II / sedoheptulose-1,7-bisphosphatase: glpX (T8J41_14335).

[Reaction sequence 12]
(1) GTP <=> Formamidopyrimidine nucleoside triphosphate. Reaction R00428 (folE), as in step 1 of reaction sequence 2.
(2) Formamidopyrimidine nucleoside triphosphate <=> 2,5-Diaminopyrimidine nucleoside triphosphate. Reaction R05046 (folE), as in step 2 of reaction sequence 2.
(3) 2,5-Diaminopyrimidine nucleoside triphosphate <=> 2,5-Diamino-6-(5'-triphosphoryl-3',4'-trihydroxy-2'-oxopentyl)-amino-4-oxopyrimidine. Reaction R05048 (folE), as in step 3 of reaction sequence 2.
(4) 2,5-Diamino-6-(5'-triphosphoryl-3',4'-trihydroxy-2'-oxopentyl)-amino-4-oxopyrimidine <=> 7,8-Dihydroneopterin 3'-triphosphate. Reaction R04639 (folE), as in step 4 of reaction sequence 2.
(5) 7,8-Dihydroneopterin 3'-triphosphate <=> 6-Carboxy-5,6,7,8-tetrahydropterin. 7,8-Dihydroneopterin 3'-triphosphate + H2O <=> 6-Carboxy-5,6,7,8-tetrahydropterin + Acetaldehyde + Triphosphate (R09959, EC 4.1.2.50). Catalysed by 6-pyruvoyltetrahydropterin/6-carboxytetrahydropterin synthase: queD (T8J41_03895), T8J41_09055.
(6) 6-Carboxy-5,6,7,8-tetrahydropterin <=> 7-Carboxy-7-carbaguanine. 6-Carboxy-5,6,7,8-tetrahydropterin <=> 7-Carboxy-7-carbaguanine + Ammonia (R10002, EC 4.3.99.3). Catalysed by 7-carboxy-7-deazaguanine synthase: queE (T8J41_03900).
(7) 7-Carboxy-7-carbaguanine <=> 7-Cyano-7-carbaguanine. 2 ATP + Ammonia + 7-Carboxy-7-carbaguanine <=> 2 AMP + 2 Diphosphate + 7-Cyano-7-carbaguanine (R09978, EC 6.3.4.20). Catalysed by 7-cyano-7-deazaguanine synthase: queC (T8J41_03890).
(8) 7-Cyano-7-carbaguanine <=> 7-Aminomethyl-7-carbaguanine. 7-Aminomethyl-7-carbaguanine + 2 NADP+ <=> 7-Cyano-7-carbaguanine + 2 NADPH + 2 H+ (R07605, EC 1.7.1.13). Catalysed by 7-cyano-7-deazaguanine reductase: queF (T8J41_03905).

[Reaction sequence 13]
(1) Phosphoenolpyruvate + D-Erythrose 4-phosphate <=> 2-Dehydro-3-deoxy-D-arabino-heptonate 7-phosphate. Phosphoenolpyruvate + D-Erythrose 4-phosphate + H2O <=> 2-Dehydro-3-deoxy-D-arabino-heptonate 7-phosphate + Orthophosphate (R01826, EC 2.5.1.54). Catalysed by 3-deoxy-7-phosphoheptulonate synthase: T8J41_14730.
(2) 2-Dehydro-3-deoxy-D-arabino-heptonate 7-phosphate <=> 3-Dehydroquinate. 2-Dehydro-3-deoxy-D-arabino-heptonate 7-phosphate <=> 3-Dehydroquinate + Orthophosphate (R03083, EC 4.2.3.4). Catalysed by 3-dehydroquinate synthase: aroB (T8J41_08020).
(3) 3-Dehydroquinate <=> 3-Dehydroshikimate. 3-Dehydroquinate <=> 3-Dehydroshikimate + H2O (R03084, EC 4.2.1.10). Catalysed by 3-dehydroquinate dehydratase II: aroQ (T8J41_15025).
(4) 3-Dehydroshikimate <=> Shikimate. Shikimate + NADP+ <=> 3-Dehydroshikimate + NADPH + H+ (R02413, EC 1.1.1.25). Catalysed by shikimate dehydrogenase: T8J41_06115.
(5) Shikimate <=> Shikimate 3-phosphate. ATP + Shikimate <=> ADP + Shikimate 3-phosphate (R02412, EC 2.7.1.71). Catalysed by shikimate kinase: T8J41_08015.
(6) Shikimate 3-phosphate <=> 5-O-(1-Carboxyvinyl)-3-phosphoshikimate. Phosphoenolpyruvate + Shikimate 3-phosphate <=> Orthophosphate + 5-O-(1-Carboxyvinyl)-3-phosphoshikimate (R03460, EC 2.5.1.19). Catalysed by 3-phosphoshikimate 1-carboxyvinyltransferase: aroA (T8J41_05295).
(7) 5-O-(1-Carboxyvinyl)-3-phosphoshikimate <=> Chorismate. 5-O-(1-Carboxyvinyl)-3-phosphoshikimate <=> Chorismate + Orthophosphate (R01714, EC 4.2.3.5). Catalysed by chorismate synthase: aroC (T8J41_19375).

[Reaction sequence 14]
(1) D-Fructose 6-phosphate <=> D-Glucosamine 6-phosphate. L-Glutamine + D-Fructose 6-phosphate <=> L-Glutamate + D-Glucosamine 6-phosphate (R00768, EC 2.6.1.16). Catalysed by glutamine---fructose-6-phosphate transaminase (isomerizing): T8J41_06465, glmS (T8J41_15705).
(2) D-Glucosamine 6-phosphate <=> alpha-D-Glucosamine 1-phosphate. alpha-D-Glucosamine 1-phosphate <=> D-Glucosamine 6-phosphate (R02060, EC 5.4.2.10). Catalysed by phosphoglucosamine mutase: glmM (T8J41_06300).
(3) alpha-D-Glucosamine 1-phosphate <=> N-Acetyl-alpha-D-glucosamine 1-phosphate. Acetyl-CoA + alpha-D-Glucosamine 1-phosphate <=> CoA + N-Acetyl-alpha-D-glucosamine 1-phosphate (R05332, EC 2.3.1.157). Catalysed by bifunctional UDP-N-acetylglucosamine pyrophosphorylase / glucosamine-1-phosphate N-acetyltransferase: glmU (T8J41_15700).
(4) N-Acetyl-alpha-D-glucosamine 1-phosphate <=> UDP-N-acetyl-alpha-D-glucosamine. UTP + N-Acetyl-alpha-D-glucosamine 1-phosphate <=> Diphosphate + UDP-N-acetyl-alpha-D-glucosamine (R00416, EC 2.7.7.23). Catalysed by bifunctional UDP-N-acetylglucosamine pyrophosphorylase / glucosamine-1-phosphate N-acetyltransferase: glmU.
(5) UDP-N-acetyl-alpha-D-glucosamine <=> UDP-N-acetyl-3-(1-carboxyvinyl)-D-glucosamine. Phosphoenolpyruvate + UDP-N-acetyl-alpha-D-glucosamine <=> UDP-N-acetyl-3-(1-carboxyvinyl)-D-glucosamine + Orthophosphate (R00660, EC 2.5.1.7). Catalysed by UDP-N-acetylglucosamine 1-carboxyvinyltransferase: murA (T8J41_02000), murA (T8J41_05105).
(6) UDP-N-acetyl-3-(1-carboxyvinyl)-D-glucosamine <=> UDP-N-acetylmuramate. UDP-N-acetylmuramate + NAD+ <=> UDP-N-acetyl-3-(1-carboxyvinyl)-D-glucosamine + NADH + H+ (R03191, EC 1.3.1.98). Catalysed by UDP-N-acetylmuramate dehydrogenase: murB (T8J41_12775). Alternatively: UDP-N-acetylmuramate + NADP+ <=> UDP-N-acetyl-3-(1-carboxyvinyl)-D-glucosamine + NADPH + H+ (R03192, EC 1.3.1.98). Catalysed by UDP-N-acetylmuramate dehydrogenase: murB.

[Reaction sequence 15]
(1) Chorismate <=> Anthranilate. Chorismate + Ammonia <=> Anthranilate + Pyruvate + H2O (R00985, EC 4.1.3.27). Catalysed by anthranilate synthase: T8J41_11490. Alternatively: Chorismate + L-Glutamine <=> Anthranilate + Pyruvate + L-Glutamate (R00986, EC 4.1.3.27). Catalysed by anthranilate synthase: T8J41_11490.
(2) Anthranilate <=> N-(5-Phospho-D-ribosyl)anthranilate. N-(5-Phospho-D-ribosyl)anthranilate + Diphosphate <=> Anthranilate + 5-Phospho-alpha-D-ribose 1-diphosphate (R01073, EC 2.4.2.18). Catalysed by anthranilate phosphoribosyltransferase: trpD (T8J41_16175).
(3) N-(5-Phospho-D-ribosyl)anthranilate <=> 1-(2-Carboxyphenylamino)-1-deoxy-D-ribulose 5-phosphate (R03509, EC 5.3.1.24). Catalysed by phosphoribosylanthranilate isomerase: T8J41_05705.
(4) 1-(2-Carboxyphenylamino)-1-deoxy-D-ribulose 5-phosphate <=> Indoleglycerol phosphate. 1-(2-Carboxyphenylamino)-1-deoxy-D-ribulose 5-phosphate <=> Indoleglycerol phosphate + CO2 + H2O (R03508, EC 4.1.1.48). Catalysed by indole-3-glycerol phosphate synthase: trpC (T8J41_16180).
(5) Indoleglycerol phosphate <=> L-Tryptophan. L-Serine + Indoleglycerol phosphate <=> L-Tryptophan + D-Glyceraldehyde 3-phosphate + H2O (R02722, EC 4.2.1.20). Catalysed by tryptophan synthase alpha chain: trpA (T8J41_05690), trpA (T8J41_22480); tryptophan synthase beta chain: trpB (T8J41_05700), trpB (T8J41_22490).

[Reaction sequence 16]
(1) L-Glutamate <=> N-Acetyl-L-glutamate. Acetyl-CoA + L-Glutamate <=> CoA + N-Acetyl-L-glutamate (R00259, EC 2.3.1.1). Catalysed by glutamate N-acetyltransferase / amino-acid N-acetyltransferase: argJ (T8J41_09180).
(2) N-Acetyl-L-glutamate <=> N-Acetyl-L-glutamate 5-phosphate. ATP + N-Acetyl-L-glutamate <=> ADP + N-Acetyl-L-glutamate 5-phosphate (R02649, EC 2.7.2.8). Catalysed by acetylglutamate kinase: argB (T8J41_01380).
(3) N-Acetyl-L-glutamate 5-phosphate <=> N-Acetyl-L-glutamate 5-semialdehyde. N-Acetyl-L-glutamate 5-semialdehyde + Orthophosphate + NADP+ <=> N-Acetyl-L-glutamate 5-phosphate + NADPH + H+ (R03443, EC 1.2.1.38). Catalysed by N-acetyl-gamma-glutamyl-phosphate reductase: argC (T8J41_17530).
(4) N-Acetyl-L-glutamate 5-semialdehyde <=> N-Acetylornithine. N-Acetylornithine + 2-Oxoglutarate <=> N-Acetyl-L-glutamate 5-semialdehyde + L-Glutamate (R02283, EC 2.6.1.11). Catalysed by acetylornithine/N-succinyldiaminopimelate aminotransferase: T8J41_03200.
(5) N-Acetylornithine <=> L-Ornithine. N-Acetylornithine + H2O <=> Acetate + L-Ornithine (R00669, EC 3.5.1.16). Catalysed by acetylornithine deacetylase: argE (T8J41_16630), argE (T8J41_21340), T8J41_21700, T8J41_22075. Alternatively: N-Acetylornithine + L-Glutamate <=> L-Ornithine + N-Acetyl-L-glutamate (R02282, EC 2.3.1.35). Catalysed by glutamate N-acetyltransferase / amino-acid N-acetyltransferase: argJ.

[Reaction sequence 17]
(1) Uracil <=> 5,6-Dihydrouracil. 5,6-Dihydrouracil + NAD+ <=> Uracil + NADH + H+ (R00977, EC 1.3.1.1). Catalysed by dihydropyrimidine dehydrogenase (NAD+) subunit PreT: T8J41_12390; dihydropyrimidine dehydrogenase (NAD+) subunit PreA: preA (T8J41_12395).
(2) 5,6-Dihydrouracil <=> 3-Ureidopropionate. 5,6-Dihydrouracil + H2O <=> 3-Ureidopropionate (R02269, EC 3.5.2.2). Catalysed by dihydropyrimidinase: hydA (T8J41_12510).
(3) 3-Ureidopropionate <=> beta-Alanine. 3-Ureidopropionate + H2O <=> beta-Alanine + CO2 + Ammonia (R00905, EC 3.5.1.6). Catalysed by beta-ureidopropionase / N-carbamoyl-L-amino-acid hydrolase: T8J41_16515, T8J41_12515, T8J41_22330.
(4) New starting compound: Thymine <=> (R)-5,6-Dihydrothymine. (R)-5,6-Dihydrothymine + NAD+ <=> Thymine + NADH + H+ (R11026, EC 1.3.1.1). Catalysed by dihydropyrimidine dehydrogenase (NAD+) subunit PreT: T8J41_12390; dihydropyrimidine dehydrogenase (NAD+) subunit PreA: preA.
(5) (R)-5,6-Dihydrothymine <=> (R)-3-Ureidoisobutyrate. (R)-5,6-Dihydrothymine + H2O <=> (R)-3-Ureidoisobutyrate (R03055, EC 3.5.2.2). Catalysed by dihydropyrimidinase: hydA.
(6) (R)-3-Ureidoisobutyrate <=> (R)-3-Amino-2-methylpropanoate. (R)-3-Ureidoisobutyrate + H2O <=> (R)-3-Amino-2-methylpropanoate + CO2 + Ammonia (R04666, EC 3.5.1.6). Catalysed by beta-ureidopropionase / N-carbamoyl-L-amino-acid hydrolase: T8J41_16515, T8J41_12515, T8J41_22330.

[Reaction sequence 18]
(1) Acetyl-CoA + Oxaloacetate <=> Citrate. Reaction R00351 (gltA), as in step 1 of reaction sequence 4.
(2) Citrate <=> cis-Aconitate. Reaction R01325 (acnA), as in step 2 of reaction sequence 4.
(3) cis-Aconitate <=> Isocitrate. Reaction R01900 (acnA), as in step 2 of reaction sequence 4.
(4) Isocitrate <=> Glyoxylate. Isocitrate <=> Succinate + Glyoxylate (R00479, EC 4.1.3.1). Catalysed by isocitrate/methylisocitrate lyase: aceA (T8J41_02135).
(5) Acetyl-CoA + Glyoxylate <=> (S)-Malate. (S)-Malate + CoA <=> Acetyl-CoA + H2O + Glyoxylate (R00472, EC 2.3.3.9). Catalysed by malate synthase: T8J41_04420.
(6) (S)-Malate <=> Oxaloacetate. Reaction R00342 (mdh), as in step 10 of reaction sequence 4.

[Reaction sequence 19]
(1) L-Aspartate <=> 4-Phospho-L-aspartate. Reaction R00480 (T8J41_07895, T8J41_09300), as in step 1 of reaction sequence 10.
(2) 4-Phospho-L-aspartate <=> L-Aspartate 4-semialdehyde. Reaction R02291 (T8J41_06240), as in step 2 of reaction sequence 10.
(3) L-Aspartate 4-semialdehyde <=> L-Homoserine. L-Homoserine + NAD+ <=> L-Aspartate 4-semialdehyde + NADH + H+ (R01773, EC 1.1.1.3). Catalysed by homoserine dehydrogenase: T8J41_14330. Alternatively: L-Homoserine + NADP+ <=> L-Aspartate 4-semialdehyde + NADPH + H+ (R01775, EC 1.1.1.3). Catalysed by homoserine dehydrogenase: T8J41_14330.
(4) L-Homoserine <=> O-Phospho-L-homoserine. ATP + L-Homoserine <=> ADP + O-Phospho-L-homoserine (R01771, EC 2.7.1.39). Catalysed by homoserine kinase type II: T8J41_19265.
(5) O-Phospho-L-homoserine <=> L-Threonine. O-Phospho-L-homoserine + H2O <=> L-Threonine + Orthophosphate (R01466, EC 4.2.3.1). Catalysed by threonine synthase: thrC (T8J41_19225).

[Reaction sequence 20 (genes listed for only part of it)]
(1) AMP <=> IMP. Reaction R00181. No gene is listed for this step.
(2) IMP <=> Inosine. IMP + H2O <=> Inosine + Orthophosphate (R01126, EC 3.1.3.5). Catalysed by 5'/3'-nucleotidase: surE (T8J41_14215), T8J41_22410; 5'-nucleotidase / UDP-sugar diphosphatase: T8J41_10550.
(3) From the substrate of step 1: AMP <=> Adenosine. AMP + H2O <=> Adenosine + Orthophosphate (R00183, EC 3.1.3.5). Catalysed by 5'/3'-nucleotidase: surE, T8J41_22410; 5'-nucleotidase / UDP-sugar diphosphatase: T8J41_10550.
(4) Adenosine <=> Inosine. Adenosine + H2O <=> Inosine + Ammonia (R01560, EC 3.5.4.4). Catalysed by adenosine deaminase: T8J41_05365; purine-nucleoside/S-methyl-5'-thioadenosine phosphorylase / adenosine deaminase: pgeF (T8J41_11765).
(5) Inosine <=> Hypoxanthine. Inosine + Orthophosphate <=> Hypoxanthine + alpha-D-Ribose 1-phosphate (R01863, EC 2.4.2.1). Catalysed by purine-nucleoside phosphorylase: T8J41_00275, T8J41_05345; purine-nucleoside/S-methyl-5'-thioadenosine phosphorylase / adenosine deaminase: pgeF.
(6) Hypoxanthine <=> Xanthine. Hypoxanthine + NAD+ + H2O <=> Xanthine + NADH + H+ (R01768, EC 1.17.1.4). Catalysed by xanthine dehydrogenase small subunit: xdhA (T8J41_10140); xanthine dehydrogenase large subunit: xdhB (T8J41_10145).
(7) Xanthine <=> Urate. Xanthine + NAD+ + H2O <=> Urate + NADH + H+ (R02103, EC 1.17.1.4). Catalysed by xanthine dehydrogenase small subunit: xdhA; xanthine dehydrogenase large subunit: xdhB.

[Reaction sequence 21]
(1) IMP <=> Xanthosine 5'-phosphate. IMP + NAD+ + H2O <=> Xanthosine 5'-phosphate + NADH + H+ (R01130, EC 1.1.1.205). Catalysed by IMP dehydrogenase: guaB (T8J41_00675).
(2) Xanthosine 5'-phosphate <=> GMP. ATP + Xanthosine 5'-phosphate + Ammonia <=> AMP + Diphosphate + GMP (R01230, EC 6.3.5.2). Catalysed by GMP synthase (glutamine-hydrolysing): guaA (T8J41_00625), T8J41_08470. Alternatively: ATP + Xanthosine 5'-phosphate + L-Glutamine + H2O <=> AMP + Diphosphate + GMP + L-Glutamate (R01231, EC 6.3.5.2). Catalysed by GMP synthase (glutamine-hydrolysing): guaA, T8J41_08470.
(3) GMP <=> GDP. ATP + GMP <=> ADP + GDP (R00332, EC 2.7.4.8). Catalysed by guanylate kinase: gmk (T8J41_18080).
(4) GDP <=> GTP. ATP + GDP <=> ADP + GTP (R00330, EC 2.7.4.6). Catalysed by nucleoside-diphosphate kinase: ndk (T8J41_18010).

[Reaction sequence 22]
(1) UMP <=> UDP. ATP + UMP <=> ADP + UDP (R00158, EC 2.7.4.22). Catalysed by uridylate kinase: pyrH (T8J41_16295).
(2) UDP <=> UTP. ATP + UDP <=> ADP + UTP (R00156, EC 2.7.4.6). Catalysed by nucleoside-diphosphate kinase: ndk.
(3) UTP <=> CTP. ATP + UTP + Ammonia <=> ADP + Orthophosphate + CTP (R00571, EC 6.3.4.2). Catalysed by CTP synthase: T8J41_16155. Alternatively: ATP + UTP + L-Glutamine + H2O <=> ADP + Orthophosphate + CTP + L-Glutamate (R00573, EC 6.3.4.2). Catalysed by CTP synthase: T8J41_16155.
(4) CTP <=> CDP. ATP + CDP <=> ADP + CTP (R00570, EC 2.7.4.6). Catalysed by nucleoside-diphosphate kinase: ndk.

[Reaction sequence 23]
(1) L-Aspartate <=> 4-Phospho-L-aspartate. Reaction R00480 (T8J41_07895, T8J41_09300), as in step 1 of reaction sequence 10.
(2) 4-Phospho-L-aspartate <=> L-Aspartate 4-semialdehyde. Reaction R02291 (T8J41_06240), as in step 2 of reaction sequence 10.
(3) L-Aspartate 4-semialdehyde <=> L-2,4-Diaminobutanoate. L-Glutamate + L-Aspartate 4-semialdehyde <=> 2-Oxoglutarate + L-2,4-Diaminobutanoate (R06977, EC 2.6.1.76). Catalysed by diaminobutyrate-2-oxoglutarate transaminase: ectB (T8J41_07910); L-2,4-diaminobutyrate transaminase: T8J41_16660.
(4) L-2,4-Diaminobutanoate <=> N(gamma)-Acetyldiaminobutyrate. L-2,4-Diaminobutanoate + Acetyl-CoA <=> N(gamma)-Acetyldiaminobutyrate + CoA (R06978, EC 2.3.1.178). Catalysed by L-2,4-diaminobutyric acid acetyltransferase: ectA (T8J41_07915).
(5) N(gamma)-Acetyldiaminobutyrate <=> Ectoine. N(gamma)-Acetyldiaminobutyrate <=> H2O + Ectoine (R06979, EC 4.2.1.108). Catalysed by L-ectoine synthase: T8J41_07905.

[Reaction sequence 24]
(1) L-Histidine <=> Urocanate. L-Histidine <=> Urocanate + Ammonia (R01168, EC 4.3.1.3). Catalysed by histidine ammonia-lyase: hutH (T8J41_08670).
(2) Urocanate <=> 4-Imidazolone-5-propanoate. 4-Imidazolone-5-propanoate <=> Urocanate + H2O (R02914, EC 4.2.1.49). Catalysed by urocanate hydratase: hutU (T8J41_08680).
(3) 4-Imidazolone-5-propanoate <=> N-Formimino-L-glutamate. 4-Imidazolone-5-propanoate + H2O <=> N-Formimino-L-glutamate (R02288, EC 3.5.2.7). Catalysed by imidazolonepropionase: hutI (T8J41_08665).
(4) N-Formimino-L-glutamate <=> N-Formyl-L-glutamate. N-Formimino-L-glutamate + H2O <=> N-Formyl-L-glutamate + Ammonia (R02286, EC 3.5.3.13). Catalysed by formimidoylglutamate deiminase: T8J41_08660.
(5) N-Formyl-L-glutamate <=> L-Glutamate. N-Formyl-L-glutamate + H2O <=> Formate + L-Glutamate (R00525, EC 3.5.1.68). Catalysed by N-formylglutamate deformylase: hutG (T8J41_08675).

[Reaction sequence 25]
(1) Pantothenate <=> D-4'-Phosphopantothenate. ATP + Pantothenate <=> ADP + D-4'-Phosphopantothenate (R03018, EC 2.7.1.33). Catalysed by type I pantothenate kinase: coaA (T8J41_06015).
(2) D-4'-Phosphopantothenate <=> (R)-4'-Phosphopantothenoyl-L-cysteine. CTP + D-4'-Phosphopantothenate + L-Cysteine <=> CMP + Diphosphate + (R)-4'-Phosphopantothenoyl-L-cysteine (R04231, EC 6.3.2.5). Catalysed by phosphopantothenoylcysteine decarboxylase / phosphopantothenate---cysteine ligase: coaBC (T8J41_05390).
(3) (R)-4'-Phosphopantothenoyl-L-cysteine <=> Pantetheine 4'-phosphate. (R)-4'-Phosphopantothenoyl-L-cysteine <=> Pantetheine 4'-phosphate + CO2 (R03269, EC 4.1.1.36). Catalysed by phosphopantothenoylcysteine decarboxylase / phosphopantothenate---cysteine ligase: coaBC.
(4) Pantetheine 4'-phosphate <=> Dephospho-CoA. ATP + Pantetheine 4'-phosphate <=> Diphosphate + Dephospho-CoA (R03035, EC 2.7.7.3). Catalysed by pantetheine-phosphate adenylyltransferase: coaD (T8J41_15595).
(5) Dephospho-CoA <=> CoA. ATP + Dephospho-CoA <=> ADP + CoA (R00130, EC 2.7.1.24). Catalysed by dephospho-CoA kinase: coaE (T8J41_06110).

[Reaction sequence 26]
(1) D-Galactonate <=> 2-Dehydro-3-deoxy-D-galactonate. D-Galactonate <=> 2-Dehydro-3-deoxy-D-galactonate + H2O (R03033, EC 4.2.1.6). Catalysed by galactonate dehydratase: dgoD (T8J41_11065).
(2) 2-Dehydro-3-deoxy-D-galactonate <=> 2-Dehydro-3-deoxy-6-phospho-D-galactonate. ATP + 2-Dehydro-3-deoxy-D-galactonate <=> ADP + 2-Dehydro-3-deoxy-6-phospho-D-galactonate (R03387, EC 2.7.1.58). Catalysed by 2-dehydro-3-deoxygalactonokinase: T8J41_11095.
(3) 2-Dehydro-3-deoxy-6-phospho-D-galactonate <=> D-Glyceraldehyde 3-phosphate. 2-Dehydro-3-deoxy-6-phospho-D-galactonate <=> Pyruvate + D-Glyceraldehyde 3-phosphate (R01064, EC 4.1.2.21). Catalysed by 2-dehydro-3-deoxyphosphogalactonate aldolase: T8J41_11100.
(4) D-Glyceraldehyde 3-phosphate <=> 3-Phospho-D-glyceroyl phosphate. Reaction R01061 (gap), as in step 6 of reaction sequence 9.
(5) 3-Phospho-D-glyceroyl phosphate <=> 3-Phospho-D-glycerate. Reaction R01512 (T8J41_07150), as in step 7 of reaction sequence 9.

[Reaction sequence 27]
(1) GTP <=> (8S)-3',8-Cyclo-7,8-dihydroguanosine 5'-triphosphate. GTP + S-Adenosyl-L-methionine + Reduced acceptor <=> (8S)-3',8-Cyclo-7,8-dihydroguanosine 5'-triphosphate + 5'-Deoxyadenosine + L-Methionine + Acceptor (R09394, EC 4.1.99.22). Catalysed by GTP 3',8-cyclase: moaA (T8J41_14610).
(2) (8S)-3',8-Cyclo-7,8-dihydroguanosine 5'-triphosphate <=> Precursor Z. (8S)-3',8-Cyclo-7,8-dihydroguanosine 5'-triphosphate + H2O <=> Precursor Z + Diphosphate (R11372, EC 4.6.1.17). Catalysed by cyclic pyranopterin monophosphate synthase: moaC (T8J41_16185).
(3) Precursor Z <=> Molybdopterin. Precursor Z + 2 Thiocarboxy-[sulfur-carrier protein] <=> Molybdopterin + 2 Sulfur-carrier protein (R09395, EC 2.8.1.12). Catalysed by molybdopterin synthase catalytic subunit: T8J41_18000.
(4) Molybdopterin <=> Adenylated molybdopterin. ATP + Molybdopterin <=> Diphosphate + Adenylated molybdopterin (R09726, EC 2.7.7.75). Catalysed by molybdopterin adenylyltransferase: moaB (T8J41_00140).
(5) Adenylated molybdopterin <=> Molybdoenzyme molybdenum cofactor. Adenylated molybdopterin + Molybdate <=> Molybdoenzyme molybdenum cofactor + AMP + H2O (R09735, EC 2.10.1.1). Catalysed by molybdopterin molybdotransferase: glp (T8J41_16190).

[Reaction sequence 28]
(1) IMP <=> N6-(1,2-Dicarboxyethyl)-AMP. GTP + IMP + L-Aspartate <=> GDP + Orthophosphate + N6-(1,2-Dicarboxyethyl)-AMP (R01135, EC 6.3.4.4). Catalysed by adenylosuccinate synthase: T8J41_07740.
(2) N6-(1,2-Dicarboxyethyl)-AMP <=> AMP. N6-(1,2-Dicarboxyethyl)-AMP <=> Fumarate + AMP (R01083, EC 4.3.2.2). Catalysed by adenylosuccinate lyase: purB.
(3) AMP <=> ADP. ATP + AMP <=> 2 ADP (R00127, EC 2.7.4.3). Catalysed by adenylate kinase: T8J41_15370.
(4) ADP <=> ATP. ATP + NDP <=> ADP + Nucleoside triphosphate (R00331, EC 2.7.4.6). Catalysed by nucleoside-diphosphate kinase: ndk.

[Reaction sequence 29]
(1) Tetrahydrofolate <=> 5,10-Methylenetetrahydrofolate. 5,10-Methylenetetrahydrofolate + Glycine + H2O <=> Tetrahydrofolate + L-Serine (R00945, EC 2.1.2.1). Catalysed by glycine hydroxymethyltransferase: glyA (T8J41_17665).
(2) 5,10-Methylenetetrahydrofolate <=> 5,10-Methenyltetrahydrofolate. 5,10-Methylenetetrahydrofolate + NADP+ <=> 5,10-Methenyltetrahydrofolate + NADPH (R01220, EC 1.5.1.5). Catalysed by methylenetetrahydrofolate dehydrogenase (NADP+) / methenyltetrahydrofolate cyclohydrolase: folD (T8J41_02200).
(3) 5,10-Methenyltetrahydrofolate <=> 10-Formyltetrahydrofolate. 5,10-Methenyltetrahydrofolate + H2O <=> 10-Formyltetrahydrofolate + H+ (R01655, EC 3.5.4.9). Catalysed by methylenetetrahydrofolate dehydrogenase (NADP+) / methenyltetrahydrofolate cyclohydrolase: folD.
(4) 10-Formyltetrahydrofolate <=> Tetrahydrofolate. Tetrahydrofolate + Formate + ATP <=> ADP + Orthophosphate + 10-Formyltetrahydrofolate (R00943, EC 6.3.4.3). Catalysed by formate--tetrahydrofolate ligase: T8J41_11460.

[Reaction sequence 30]
(1) beta-D-Glucose 6-phosphate <=> D-Glucono-1,5-lactone 6-phosphate. Reaction R02736 (zwf), as in step 1 of reaction sequence 3.
(2) D-Glucono-1,5-lactone 6-phosphate <=> 6-Phospho-D-gluconate. Reaction R02035 (pgl), as in step 2 of reaction sequence 3.
(3) 6-Phospho-D-gluconate <=> 2-Dehydro-3-deoxy-6-phospho-D-gluconate. 6-Phospho-D-gluconate <=> 2-Dehydro-3-deoxy-6-phospho-D-gluconate + H2O (R02036, EC 4.2.1.12). Catalysed by phosphogluconate dehydratase: edd (T8J41_02185).
(4) 2-Dehydro-3-deoxy-6-phospho-D-gluconate <=> D-Glyceraldehyde 3-phosphate + Pyruvate (R05605, EC 4.1.2.14). Catalysed by 2-dehydro-3-deoxyphosphogluconate aldolase / (4S)-4-hydroxy-2-oxoglutarate aldolase: T8J41_10605.

[Reaction sequence 31]
(1) Glycine + Lipoylprotein <=> [Protein]-S8-aminomethyldihydrolipoyllysine + CO2 (R03425, EC 1.4.4.2). Catalysed by glycine cleavage system P protein (glycine dehydrogenase): gcvP (T8J41_14410).
(2) [Protein]-S8-aminomethyldihydrolipoyllysine + Tetrahydrofolate <=> Dihydrolipoylprotein + 5,10-Methylenetetrahydrofolate + Ammonia (R04125, EC 2.1.2.10). Catalysed by glycine cleavage system T protein (aminomethyltransferase): gcvT (T8J41_14420).
(3) Dihydrolipoylprotein <=> Lipoylprotein. Dihydrolipoylprotein + NAD+ <=> Lipoylprotein + NADH + H+ (R03815, EC 1.8.1.4). Catalysed by dihydrolipoyl dehydrogenase: lpdA.
(4) From the substrate of step 2: Glycine + Tetrahydrofolate <=> Ammonia + 5,10-Methylenetetrahydrofolate. Glycine + Tetrahydrofolate + NAD+ <=> 5,10-Methylenetetrahydrofolate + Ammonia + CO2 + NADH + H+ (R01221, EC 1.4.1.27). Catalysed by glycine cleavage system P protein (glycine dehydrogenase): gcvP; dihydrolipoyl dehydrogenase: lpdA; glycine cleavage system T protein (aminomethyltransferase): gcvT; glycine cleavage system H protein: gcvH (T8J41_14415).

[Reaction sequence 32]
(1) 3-Methyl-2-oxobutanoic acid + Acetyl-CoA <=> alpha-Isopropylmalate. alpha-Isopropylmalate + CoA <=> Acetyl-CoA + 3-Methyl-2-oxobutanoic acid + H2O (R01213, EC 2.3.3.13). Catalysed by 2-isopropylmalate synthase: leuA (T8J41_11555), cimA (T8J41_18235).
(2) alpha-Isopropylmalate => (2R,3S)-3-Isopropylmalate. alpha-Isopropylmalate <=> 2-Isopropylmaleate + H2O (R03968, EC 4.2.1.33). Catalysed by 3-isopropylmalate/(R)-2-methylmalate dehydratase large subunit: leuC (T8J41_07215); 3-isopropylmalate/(R)-2-methylmalate dehydratase small subunit: leuD (T8J41_06260). Then: (2R,3S)-3-Isopropylmalate <=> 2-Isopropylmaleate + H2O (R04001, EC 4.2.1.33). Catalysed by 3-isopropylmalate/(R)-2-methylmalate dehydratase large subunit: leuC; 3-isopropylmalate/(R)-2-methylmalate dehydratase small subunit: leuD.
(3) (2R,3S)-3-Isopropylmalate <=> 4-Methyl-2-oxopentanoate. (2R,3S)-3-Isopropylmalate + NAD+ <=> (2S)-2-Isopropyl-3-oxosuccinate + NADH + H+ (R04426, EC 1.1.1.85). Catalysed by 3-isopropylmalate dehydrogenase: leuB (T8J41_06250). Then: 4-Methyl-2-oxopentanoate + CO2 <=> (2S)-2-Isopropyl-3-oxosuccinate (R01652). Non-enzymatic.

[Reaction sequence 33 (genes listed for only part of it)]
(1) Acetyl-CoA <=> Malonyl-CoA. ATP + Acetyl-CoA + HCO3- <=> ADP + Orthophosphate + Malonyl-CoA (R00742, EC 6.4.1.2). Catalysed by acetyl-CoA carboxylase, biotin carboxylase subunit: T8J41_09395, accC (T8J41_15015); acetyl-CoA carboxylase carboxyl transferase subunit alpha: T8J41_08000; acetyl-CoA carboxylase carboxyl transferase subunit beta: accD (T8J41_05685); acetyl-CoA carboxylase biotin carboxyl carrier protein: T8J41_09390, accB (T8J41_15020).
(2) Malonyl-CoA <=> Malonyl-[acyl-carrier protein]. Malonyl-CoA + Acyl-carrier protein <=> CoA + Malonyl-[acyl-carrier protein] (R01626, EC 2.3.1.39). Catalysed by [acyl-carrier-protein] S-malonyltransferase: fabD (T8J41_18115).
(3) From the substrate of step 1: Acetyl-CoA <=> Acetyl-[acyl-carrier protein]. Reaction R01624. No gene is listed for this step.
(4) Acetyl-[acyl-carrier protein] + Malonyl-[acyl-carrier protein] <=> Acetoacetyl-[acp]. Reaction R04355 (fabB, T8J41_16780, T8J41_16785, fabF), as in step 1 of reaction sequence 1.
* Alternative to steps 3-4: Acetyl-CoA + Malonyl-[acyl-carrier protein] <=> Acetoacetyl-[acp]. Acetyl-CoA + Malonyl-[acyl-carrier protein] <=> Acetoacetyl-[acp] + CoA + CO2 (R10707, EC 2.3.1.180). Catalysed by 3-oxoacyl-[acyl-carrier-protein] synthase III: T8J41_17605.

[Reaction sequence 34]
(1) Octanoyl-[acp] <=> [Lipoyl-carrier protein E2]-N6-octanoyl-L-lysine. Octanoyl-[acp] + Lipoyl-carrier protein E2 <=> [Lipoyl-carrier protein E2]-N6-octanoyl-L-lysine + Acyl-carrier protein (R12427, EC 2.3.1.181). Catalysed by lipoyl(octanoyl) transferase: lipB (T8J41_17290).

Name of this pathway: Metabolic pathways - Nitratireductor rhodophyticola
KEGG pathway nrh01100
